One subsystem of Path2Models BMID000000141653, a genome-scale metabolic model of Caldisericum exile (strain DSM 21853 / NBRC 104410 / AZM16c01): 22 reactions and 17 genes.
The model assigns no subsystems; reactions are grouped by the KEGG pathway of their KEGG reaction, so a group may be only a fragment of its pathway. Arrows are two-way because the pipeline did not curate directions.

reaction | equation | compartment | EC | gene rule | PMID
UDP-glucose 4-epimerase | UDP-D-glucose(2-) <=> UDP-alpha-D-galactose | intracellular | 5.1.3.2 | CSE_15250 | -
UDP-glucose:alpha-D-galactose-1-phosphate uridylyltransferase | alpha-D-galactose 1-phosphate(2-) + UDP-D-glucose(2-) <=> alpha-D-glucose 1-phosphate(2-) + UDP-alpha-D-galactose | intracellular | 2.7.7.12 | CSE_09080 | -
UTP:alpha-D-glucose-1-phosphate uridylyltransferase | H(+) + diphosphate(3-) + UDP-D-glucose(2-) <=> H(+) + UTP (3-) + alpha-D-glucose 1-phosphate(2-) | intracellular | 2.7.7.9 | CSE_05480 | -
ATP:alpha-D-glucose-1-phosphate adenylyltransferase | H(+) + ATP + alpha-D-glucose 1-phosphate(2-) <=> diphosphate(3-) + ADP-D-glucose | intracellular | 2.7.7.27 | CSE_10880 | -
UTP:N-acetyl-alpha-D-glucosamine-1-phosphate uridylyltransferase | H(+) + diphosphate(3-) + UDP-N-acetyl-alpha-D-glucosamine(2-) <=> H(+) + UTP (3-) + N-acetyl-alpha-D-glucosamine 1-phosphate(2-) | intracellular | 2.7.7.23 | CSE_04810 | -
Acetyl-CoA:D-glucosamine-1-phosphate N-acetyltransferase | H(+) + CoA + N-acetyl-alpha-D-glucosamine 1-phosphate(2-) <=> acetyl-CoA(4-) + alpha-D-glucosamine 1-phosphate(1-) | intracellular | 2.3.1.157 | CSE_04810 | -
acetyl-CoA:D-glucosamine-6-phosphate N-acetyltransferase | H(+) + CoA + N-acetyl-D-glucosamine 6-phosphate <=> acetyl-CoA(4-) + 2-ammonio-2-deoxy-D-glucopyranose 6-phosphate(1-) | intracellular | 2.3.1.4 | CSE_03050 | -
L-glutamine:D-fructose-6-phosphate isomerase (deaminating) | L-glutamine zwitterion + beta-D-fructofuranose 6-phosphate(2-) <=> 2-ammonio-2-deoxy-D-glucopyranose 6-phosphate(1-) + L-glutamate | intracellular | 2.6.1.16 | CSE_03040 or CSE_05780 or CSE_12830 | -
N-Acetyl-D-glucosamine-6-phosphate amidohydrolase | H2O + N-acetyl-D-glucosamine 6-phosphate <=> acetate + 2-ammonio-2-deoxy-D-glucopyranose 6-phosphate(1-) | intracellular | 3.5.1.25 | CSE_03050 | -
D-Glucosamine 1-phosphate 1,6-phosphomutase | alpha-D-glucosamine 1-phosphate(1-) <=> 2-ammonio-2-deoxy-D-glucopyranose 6-phosphate(1-) | intracellular | 5.4.2.10, 5.4.2.2 | CSE_05790 | -
D-glucosamine-6-phosphate aminohydrolase (ketol isomerizing) | H2O + 2-ammonio-2-deoxy-D-glucopyranose 6-phosphate(1-) <=> NH4(+) + beta-D-fructofuranose 6-phosphate(2-) | intracellular | 3.5.99.6 | CSE_12830 or CSE_03040 or CSE_05780 | -
alpha-D-Glucose 6-phosphate ketol-isomerase | beta-D-fructofuranose 6-phosphate(2-) <=> alpha-D-glucose 6-phosphate(2-) | intracellular | 5.3.1.9 | CSE_09110 | -
ATP:alpha-D-glucose 6-phosphotransferase | H(+) + alpha-D-glucose 6-phosphate(2-) + ADP <=> ATP + alpha-D-glucose | intracellular | 2.7.1.1, 2.7.1.2 | CSE_10060 | -
Polyphosphate:D-glucose 6-phosphotransferase | an oligophosphate + alpha-D-glucose <=> an oligophosphate + alpha-D-glucose 6-phosphate(2-) | intracellular | 2.7.1.63 | CSE_10060 | -
UTP:alpha-D-galactose-1-phosphate uridylyltransferase | H(+) + diphosphate(3-) + UDP-alpha-D-galactose <=> H(+) + UTP (3-) + alpha-D-galactose 1-phosphate(2-) | intracellular | 2.7.7.10 | CSE_09080 | -
UDP-N-acetyl-D-glucosamine 2-epimerase | H2O + UDP-N-acetyl-alpha-D-glucosamine(2-) <=> H(+) + UDP + N-acetyl-alpha-D-mannosamine | intracellular | 3.2.1.-, 3.2.1.183, 5.1.3.14 | CSE_07500 | -
UDP-N-acetyl-D-glucosamine 2-epimerase | UDP-N-acetyl-alpha-D-glucosamine(2-) <=> UDP-N-acetyl-alpha-D-mannosamine | intracellular | 5.1.3.14 | CSE_07500 | -
Phosphoenolpyruvate:UDP-N-acetyl-D-glucosamine 1-carboxyvinyl-transferase | UDP-N-acetyl-alpha-D-glucosamine(2-) + phosphoenolpyruvate <=> UDP-N-acetyl-3-O-(1-carboxylatovinyl)-alpha-D-glucosamine + phosphate | intracellular | 2.5.1.7 | CSE_07490 | -
UDP-N-acetylmuramate:NADP+ oxidoreductase | H(+) + NADH(2-) + UDP-N-acetyl-3-O-(1-carboxylatovinyl)-alpha-D-glucosamine <=> UDP-N-acetyl-alpha-D-muramate + NAD(+) | intracellular | 1.1.1.158 | CSE_11790 | -
UDP-N-acetylmuramate:NADP+ oxidoreductase | H(+) + UDP-N-acetyl-3-O-(1-carboxylatovinyl)-alpha-D-glucosamine + NADPH <=> NADP(+) + UDP-N-acetyl-alpha-D-muramate | intracellular | 1.1.1.158 | CSE_11790 | -
N-acetylmuramate 6-phosphate hydro-lyase (N-acetyl-D-glucosamine 6-phosphate forming) | (R)-lactate + N-acetyl-D-glucosamine 6-phosphate <=> N-acetyl-beta-muramate 6-phosphate + H2O | intracellular | 4.2.1.126 | CSE_02950 | -
chitobiose N-acetylglucosaminohydrolase | N,N'-diacetylchitobiose + H2O <=> 2 N-acetyl-D-glucosamine | intracellular | 3.2.1.52 | CSE_03010 | -

Subsystem: Amino sugar and nucleotide sugar metabolism